Cardiolipin Biosynthesis CL(18:4(6Z,9Z,12Z,15Z)/16:1(9Z)/14:0/18:0) (SMP0297335)

Organism: Mus musculus
Category: Metabolite Pathway / Metabolic

Summary
Cardiolipin (CL) is an important component of the inner mitochondrial membrane where it constitutes about 20% of the total lipid composition. It is essential for the optimal function of numerous enzymes that are involved in mitochondrial energy metabolism (Wikipedia). Cardiolipin biosynthesis occurs mainly in the mitochondria, but there also exists an alternative synthesis route for CDP-diacylglycerol that takes place in the endoplasmic reticulum. This second route may supplement this pathway. All membrane-localized enzymes are coloured dark green in the image. First, dihydroxyacetone phosphate (or glycerone phosphate) from glycolysis is used by the cytosolic enzyme glycerol-3-phosphate dehydrogenase [NAD(+)] to synthesize sn-glycerol 3-phosphate. Second, the mitochondrial outer membrane enzyme glycerol-3-phosphate acyltransferase esterifies an acyl-group to the sn-1 position of sn-glycerol 3-phosphate to form 1-acyl-sn-glycerol 3-phosphate (lysophosphatidic acid or LPA). Third, the enzyme 1-acyl-sn-glycerol-3-phosphate acyltransferase converts LPA into phosphatidic acid (PA or 1,2-diacyl-sn-glycerol 3-phosphate) by esterifying an acyl-group to the sn-2 position of the glycerol backbone. PA is then transferred to the inner mitochondrial membrane to continue cardiolipin synthesis. Fourth, magnesium-dependent phosphatidate cytidylyltransferase catalyzes the conversion of PA into CDP-diacylglycerol. Fifth, CDP-diacylglycerol--glycerol-3-phosphate 3-phosphatidyltransferase synthesizes phosphatidylglycerophosphate (PGP). Sixth, phosphatidylglycerophosphatase and protein-tyrosine phosphatase dephosphorylates PGP to form phosphatidylglycerol (PG). Last, cardiolipin synthase catalyzes the synthesis of cardiolipin by transferring a phosphatidyl group from a second CDP-diacylglycerol to PG. It requires a divalent metal cation cofactor.

References
PMID 3027100, PMID 3755721, PMID 3015943, PMID 1721057, PMID 16682971, PMID 16141072